AGORA2 Escherichia coli KTE136: O-glycan degradation
Organism: Escherichia coli KTE136
5 reactions and 3 genes.

1. GD1b synthase (GD1BS)
   CMP-N-acetyl-beta-neuraminate(2-) + ganglioside GM1 ⇌ CMP + GD1b + H+  (cytosol)
   Genes: A1YO_RS17640 or WP_000347235.1

2. GD2 synthase (GD2S)
   N-Acetyl-D-galactosaminyl-1,4-beta-N-acetylneuraminyl-2,3-alpha-D- galactosyl-1,4-beta-D-glucosylceramide + CMP-N-acetyl-beta-neuraminate(2-) ⇌ CMP + GD2 + H+  (cytosol)
   Genes: WP_000347235.1 or A1YO_RS17640

3. GQ1 synthase (GQ1S)
   CMP-N-acetyl-beta-neuraminate(2-) + GT1a ⇌ CMP + GQ1 + H+  (cytosol)
   Genes: A1YO_RS17640 or WP_000347235.1

4. GT1b synthase (GT1BS)
   CMP-N-acetyl-beta-neuraminate(2-) + N-acetylneuraminosyl-D-galactosyl-N-acetyl-D-galactosaminyl-(N-acetylneuraminosyl)-D-galactosyl-D-glucosylceramide dianion ⇌ CMP + GT1b + H+  (cytosol)
   Genes: WP_000347235.1 or A1YO_RS17640

5. Sialidase, Cytosol (Neu2) (NEU23)
   GT1b + H2O → N-acetylneuraminate + GD1b  (cytosol)
   Genes: WP_000871512.1
   MetaNetX MNXR85310

Genes: A1YO_RS17640, WP_000347235.1, WP_000871512.1